Path2Models BMID000000142538: Lipoic acid metabolism
Organism: Oligotropha carboxidovorans (strain OM4)
4 reactions and 2 genes.
The model assigns no subsystems; reactions are grouped by the KEGG pathway of their KEGG reaction, so a group may be only a fragment of its pathway. Arrows are two-way because the pipeline did not curate directions.

- 2 5'-deoxyadenosine + 2 L-methionine zwitterion + a [lipoyl-carrier protein] N6-lipoyl-L-lysine ⇌ 2 S-adenosyl-L-methionine + Protein N6-(octanoyl)lysine + 2 a sulfur acceptor in the intracellular. protein N6-(octanoyl)lysine:sulfur sulfurtransferase (EC 2.8.1.8), encoded by OCA4_c19370.
- apoprotein + octanoyl-[acyl-carrier protein] ⇌ Protein N6-(octanoyl)lysine + holo-[acyl-carrier protein] in the intracellular. octanoyl-[acp]:protein N6-octanoyltransferase (EC 2.3.1.181), encoded by OCA4_c22660.
- holo-[acyl-carrier protein] + a [lipoyl-carrier protein] N6-lipoyl-L-lysine ⇌ Lipoyl-[acp] + apoprotein in the intracellular. lipoyl-[acp]:protein N6-lipoyltransferase (EC 2.3.1.181), encoded by OCA4_c22660.
- 2 5'-deoxyadenosine + 2 L-methionine zwitterion + Lipoyl-[acp] ⇌ 2 S-adenosyl-L-methionine + 2 a sulfur acceptor + octanoyl-[acyl-carrier protein] in the intracellular. octanoyl-[acp]:sulfur sulfurtransferase (EC 2.8.1.8), encoded by OCA4_c19370.